AGORA2 Escherichia coli P0298942 4: genome-scale metabolic model of Escherichia coli P0298942 4 (version 2.01)
AGORA2 reconstructs the metabolism of human-associated microbes: drafts from KBase/ModelSEED refined with the DEMETER pipeline (Heinken et al. 2023, PMID 36658342).

The model has 3199 reactions, 2612 metabolites and 928 genes. Metabolites by compartment: cytosol 1502, extracellular space 555, periplasm 555.

Subsystems (reactions, genes):
- Transport, periplasmatic: 1147, 0
- Exchange/demand reaction: 577, 105
- Glycerophospholipid metabolism: 190, 28
- Drug metabolism: 184, 3
- Fatty acid synthesis: 127, 10
- Nucleotide interconversion: 77, 47
- Reactions with no subsystem: 38, 12
- Cell wall biosynthesis: 37, 24
- Arginine and proline metabolism: 35, 30
- Glycolysis/gluconeogenesis: 33, 42
- Lipopolysaccharide biosynthesis: 30, 23
- Valine, leucine, and isoleucine metabolism: 29, 29
- Ubiquinone and other terpenoid-quinone biosynthesis: 28, 17
- Phenylalanine metabolism: 27, 29
- Pentose phosphate pathway: 26, 21
- Citric acid cycle: 25, 36
- Folate metabolism: 24, 19
- Pyruvate metabolism: 23, 34
- Pyrimidine synthesis: 23, 17
- Glycine, serine, alanine, and threonine metabolism: 22, 27
- Methionine and cysteine metabolism: 20, 22
- Vitamin B12 metabolism: 20, 11
- Starch and sucrose metabolism: 20, 15
- Peptide metabolism: 18, 8
- NAD metabolism: 18, 16
- Fructose and mannose metabolism: 18, 16
- Biotin metabolism: 17, 9
- Tyrosine metabolism: 16, 16
- Pentose and glucuronate interconversions: 16, 16
- Terpenoid backbone biosynthesis: 16, 9
- Glyoxylate and dicarboxylate metabolism: 16, 25
- Lysine metabolism: 15, 12
- Purine catabolism: 15, 16
- Vitamin B6 metabolism: 14, 15
- Thiamine metabolism: 14, 14
- Vitamin B2 metabolism: 14, 13
- Aminosugar metabolism: 13, 15
- Purine synthesis: 13, 13
- CoA synthesis: 12, 10
- Histidine metabolism: 12, 9
- Pyrimidine catabolism: 12, 7
- Propanoate metabolism: 11, 13
- Glutamate metabolism: 11, 19
- Tryptophan metabolism: 11, 13
- Galactose metabolism: 11, 11
- Fatty acid oxidation: 10, 8
- Alanine and aspartate metabolism: 10, 14
- Butanoate metabolism: 9, 10
- Heme synthesis: 9, 8
- Glutathione metabolism: 8, 13
- Sulfur metabolism: 8, 10
- Urea cycle: 7, 10
- Ascorbate and aldarate metabolism: 6, 4
- Nitrogen metabolism: 6, 3
- Unassigned: 5, 3
- Nucleotide salvage pathway: 4, 4
- Others: 4, 4
- Cholesterol metabolism: 4, 3
- Bile acid metabolism: 3, 0
- Tetrahydrobiopterin metabolism: 3, 2
- Plant polysaccharide degradation: 3, 1
- Inositol phosphate metabolism: 3, 1
- ROS detoxification: 3, 6
- Aminobenzoate degradation: 2, 2
- Beta-alanine metabolism: 2, 2
- Biosynthesis of siderophore group nonribosomal peptides: 2, 2
- Nucleotide sugar metabolism: 2, 5
- tRNA Charging: 2, 2
- Carbon fixation pathways in prokaryotes: 1, 2
- Benzoate degradation: 1, 0
- Transport, extracellular: 1, 0
- Heparan sulfate degradation: 1, 1
- Miscellaneous: 1, 2
- Squalene and cholesterol synthesis: 1, 1
- Oxidative phosphorylation: 1, 1
- Selenoamino acid metabolism: 1, 1
- Naphthalene degradation: 1, 3